MetaCyc:gluconeogenesis I in an organism or community that the file does not name
Subsystem of Model Exported from COBRA Toolbox (emilpaulitz/PCM), a genome-scale metabolic model of an organism or community that the file does not name. It holds 29 reactions and 14 genes.

- H2O, water + Adenosine 5-triphosphate + Pyruvate + 0.447825 prot_standard -> Adenosine 5-monophosphate + Orthophosphate + Phosphoenolpyruvate + 2 H+, proton in the chloroplast. ATP:pyruvate,water phosphotransferase (EC 2.7.9.2), no gene assigned. Evidence and GPR from Uniprot or BRENDA
- H2O, water + Phosphoenolpyruvate + 0.349452 prot_G00210 -> 2-Phosphoglycerate in the chloroplast. 2-phospho-D-glycerate hydro-lyase (phosphoenolpyruvate-forming) (reversible) (EC 4.2.1.11), encoded by ATBay_0_1G66680.
- 2-Phosphoglycerate + 0.0517645 prot_G00210 -> H2O, water + Phosphoenolpyruvate in the chloroplast. 2-phospho-D-glycerate hydro-lyase (phosphoenolpyruvate-forming) (EC 4.2.1.11), encoded by ATBay_0_1G66680.
- H2O, water + Fructose 1,6-bisphosphate + 4.18033 prot_G00923 -> Orthophosphate + 2 H+, proton + D-Fructose 6-phosphate in the chloroplast. D-Fructose-1,6-bisphosphate 1-phosphohydrolase (EC 3.1.3.11), encoded by ATBay_0_3G49910.
- NADH + Oxaloacetate + H+, proton + 0.0021426 prot_G00688 -> Malate + NAD+ in the chloroplast. (S)-malate:NAD+ oxidoreductase (reversible) (EC 1.1.1.37), encoded by ATBay_0_3G43560.
- Malate + NAD+ + 0.447825 prot_standard -> NADH + Pyruvate + CO2, carbon dioxide in the chloroplast. (S)-malate:NAD+ oxidoreductase (decarboxylating) (EC 1.1.1.38, 1.1.1.39), no gene assigned. Imported from aragem model, gpr from Uniprot
- Malate + NAD+ + 0.00206286 prot_G00688 -> NADH + Oxaloacetate + H+, proton in the chloroplast. (S)-malate:NAD+ oxidoreductase (EC 1.1.1.37), encoded by ATBay_0_3G43560.
- NADH + H+, proton + 3-Phospho-D-glyceroyl phosphate + 0.140667 prot_G00054 -> Orthophosphate + Glyceraldehyde 3-phosphate + NAD+ in the chloroplast. D-glyceraldehyde-3-phosphate:NAD+ oxidoreductase (phosphorylating) (reversible) (EC 1.2.1.12, 1.2.1.59), encoded by ATBay_0_1G25230.
- Glyceraldehyde 3-phosphate + 0.00227774 prot_G00464 -> glycerone phosphate in the chloroplast. D-glyceraldehyde-3-phosphate aldose-ketose-isomerase (EC 5.3.1.1), encoded by ATBay_0_2G21140.
- glycerone phosphate + 0.00711163 prot_G00464 -> Glyceraldehyde 3-phosphate in the chloroplast. D-glyceraldehyde-3-phosphate aldose-ketose-isomerase (reversible) (EC 5.3.1.1), encoded by ATBay_0_2G21140.
- Orthophosphate + Glyceraldehyde 3-phosphate + NAD+ + 0.0862292 prot_G00054 -> NADH + H+, proton + 3-Phospho-D-glyceroyl phosphate in the chloroplast. D-glyceraldehyde-3-phosphate:NAD+ oxidoreductase (phosphorylating) (EC 1.2.1.12, 1.2.1.59), encoded by ATBay_0_1G25230.
- NADH + H+, proton + 3-Phospho-D-glyceroyl phosphate + 0.140214 prot_G00252 -> Orthophosphate + Glyceraldehyde 3-phosphate + NAD+ in the chloroplast. D-glyceraldehyde-3-phosphate:NAD+ oxidoreductase (phosphorylating) (reversible) (EC 1.2.1.12, 1.2.1.59), encoded by ATBay_0_1G71840.
- Orthophosphate + Glyceraldehyde 3-phosphate + NAD+ + 0.0859514 prot_G00252 -> NADH + H+, proton + 3-Phospho-D-glyceroyl phosphate in the chloroplast. D-glyceraldehyde-3-phosphate:NAD+ oxidoreductase (phosphorylating) (EC 1.2.1.12, 1.2.1.59), encoded by ATBay_0_1G71840.
- 4 H+, proton + glycerone phosphate + Glyceraldehyde 3-phosphate + 1.22417 prot_G00492 -> Fructose 1,6-bisphosphate in the chloroplast. D-fructose-1,6-bisphosphate D-glyceraldehyde-3-phosphate-lyase (glycerone-phosphate-forming) (reversible) (EC 4.1.2.13), encoded by ATBay_0_2G10100.
- Fructose 1,6-bisphosphate + 0.151835 prot_G00492 -> 4 H+, proton + glycerone phosphate + Glyceraldehyde 3-phosphate in the chloroplast. D-fructose-1,6-bisphosphate D-glyceraldehyde-3-phosphate-lyase (glycerone-phosphate-forming) (EC 4.1.2.13), encoded by ATBay_0_2G10100.
- 4 H+, proton + glycerone phosphate + Glyceraldehyde 3-phosphate + 1.24014 prot_G00637 -> Fructose 1,6-bisphosphate in the chloroplast. D-fructose-1,6-bisphosphate D-glyceraldehyde-3-phosphate-lyase (glycerone-phosphate-forming) (reversible) (EC 4.1.2.13), encoded by ATBay_0_2G21300.
- Fructose 1,6-bisphosphate + 0.153816 prot_G00637 -> 4 H+, proton + glycerone phosphate + Glyceraldehyde 3-phosphate in the chloroplast. D-fructose-1,6-bisphosphate D-glyceraldehyde-3-phosphate-lyase (glycerone-phosphate-forming) (EC 4.1.2.13), encoded by ATBay_0_2G21300.
- 4 H+, proton + glycerone phosphate + Glyceraldehyde 3-phosphate + 1.24274 prot_G00961 -> Fructose 1,6-bisphosphate in the chloroplast. D-fructose-1,6-bisphosphate D-glyceraldehyde-3-phosphate-lyase (glycerone-phosphate-forming) (reversible) (EC 4.1.2.13), encoded by ATBay_0_4G45940.
- Fructose 1,6-bisphosphate + 0.154139 prot_G00961 -> 4 H+, proton + glycerone phosphate + Glyceraldehyde 3-phosphate in the chloroplast. D-fructose-1,6-bisphosphate D-glyceraldehyde-3-phosphate-lyase (glycerone-phosphate-forming) (EC 4.1.2.13), encoded by ATBay_0_4G45940.
- Adenosine 5-diphosphate + 3-Phospho-D-glyceroyl phosphate + 0.00435667 prot_G00105 -> Adenosine 5-triphosphate + 3-Phosphoglycerate in the chloroplast. ATP:3-phospho-D-glycerate 1-phosphotransferase (reversible) (EC 2.7.2.3), encoded by ATBay_0_1G51670.
- Adenosine 5-triphosphate + 3-Phosphoglycerate + 0.135432 prot_G00105 -> Adenosine 5-diphosphate + 3-Phospho-D-glyceroyl phosphate in the chloroplast. ATP:3-phospho-D-glycerate 1-phosphotransferase (EC 2.7.2.3), encoded by ATBay_0_1G51670.
- Adenosine 5-diphosphate + 3-Phospho-D-glyceroyl phosphate + 0.00436922 prot_G00872 -> Adenosine 5-triphosphate + 3-Phosphoglycerate in the chloroplast. ATP:3-phospho-D-glycerate 1-phosphotransferase (reversible) (EC 2.7.2.3), encoded by ATBay_0_3G21650.
- Adenosine 5-triphosphate + 3-Phosphoglycerate + 0.135823 prot_G00872 -> Adenosine 5-diphosphate + 3-Phospho-D-glyceroyl phosphate in the chloroplast. ATP:3-phospho-D-glycerate 1-phosphotransferase (EC 2.7.2.3), encoded by ATBay_0_3G21650.
- 3-Phosphoglycerate + 0.0163868 prot_G00096 -> 2-Phosphoglycerate in the chloroplast. D-phosphoglycerate 2,3-phosphomutase (reversible) (EC 5.4.2.11, 5.4.2.12), encoded by ATBay_0_1G30770.
- 2-Phosphoglycerate + 0.00271406 prot_G00096 -> 3-Phosphoglycerate in the chloroplast. D-phosphoglycerate 2,3-phosphomutase (EC 5.4.2.11, 5.4.2.12), encoded by ATBay_0_1G30770.
- 3-Phosphoglycerate + 0.016358 prot_G00321 -> 2-Phosphoglycerate in the chloroplast. D-phosphoglycerate 2,3-phosphomutase (reversible) (EC 5.4.2.11, 5.4.2.12), encoded by ATBay_0_1G70410.
- 2-Phosphoglycerate + 0.00270929 prot_G00321 -> 3-Phosphoglycerate in the chloroplast. D-phosphoglycerate 2,3-phosphomutase (EC 5.4.2.11, 5.4.2.12), encoded by ATBay_0_1G70410.
- D-Fructose 6-phosphate + 0.0239154 prot_G01142 -> alpha-D-Glucose 6-phosphate in the chloroplast. alpha-D-Glucose 6-phosphate ketol-isomerase (reversible) (EC 5.3.1.9), encoded by ATBay_0_4G31590.
- alpha-D-Glucose 6-phosphate + 0.00466817 prot_G01142 -> D-Fructose 6-phosphate in the chloroplast. alpha-D-Glucose 6-phosphate ketol-isomerase (EC 5.3.1.9), encoded by ATBay_0_4G31590.

Genes: ATBay_0_3G43560, ATBay_0_1G66680, ATBay_0_3G49910, ATBay_0_2G21140, ATBay_0_1G25230, ATBay_0_1G71840, ATBay_0_2G10100, ATBay_0_2G21300, ATBay_0_4G45940, ATBay_0_1G51670, ATBay_0_3G21650, ATBay_0_1G30770, ATBay_0_1G70410, ATBay_0_4G31590